KBase model GCF_000785705.2: Nitrogen metabolism
Organism: Methylomonas denitrificans
8 reactions and 24 genes.
The model file names no subsystems; reactions are grouped by the subsystem or pathway that their identifiers have in BiGG, VMH, KEGG or MetaCyc, so a group may be only a fragment of its pathway.

1. nitrous-oxide:NAD+ oxidoreductase (rxn01806_c0), EC 1.7.1.14
   NADH + H+ + 2 NO <=> H2O + NAD + Nitrous oxide  (cytosol)
   Genes: JT25_RS19425 or JT25_RS19420

2. carbonate hydro-lyase (carbon-dioxide-forming) (rxn00102_c0), EC 4.2.1.1
   H+ + H2CO3 <=> H2O + CO2  (cytosol)
   Genes: JT25_RS02785 and JT25_RS11840 and JT25_RS16345 and JT25_RS14395 and JT25_RS15620 and JT25_RS21070

3. reduced ferredoxin:dinitrogen oxidoreductase (ATP-hydrolysing) (rxn06874_c0), EC 1.18.6.1
   16 H2O + 16 ATP + N2 + 8 Reducedferredoxin <=> 16 ADP + 16 Phosphate + 2 NH3 + 6 H+ + 8 Oxidizedferredoxin + H2  (cytosol)
   Genes: JT25_RS06255 or JT25_RS06260 or JT25_RS06250

4. nitric-oxide:ferricytochrome-c oxidoreductase (rxn00567_c0), EC 1.7.2.1
   H2O + Cytochrome c3+ + NO <=> 2 H+ + Nitrite + Cytochrome c2+  (cytosol)
   Genes: JT25_RS14080

5. ammonium-hydroxide:NADP+ oxidoreductase (rxn00568_c0), EC 1.6.6.-, 1.7.1.15, 1.7.1.4
   3 NADH + 5 H+ + Nitrite => 2 H2O + 3 NAD + NH3  (cytosol)
   Genes: JT25_RS09030 and JT25_RS22320 and JT25_RS09045 and JT25_RS03025 and JT25_RS21045 and JT25_RS09020 and JT25_RS09040 and JT25_RS22315 and JT25_RS21040 and JT25_RS03035 and JT25_RS03040

6. Nitrite reductase (NAD(P)H) (rxn00569_c0), EC 1.7.1.4
   3 NADPH + 5 H+ + Nitrite => 2 H2O + 3 NADP + NH3  (cytosol)
   Genes: (JT25_RS22320 and JT25_RS09045 and JT25_RS03025 and JT25_RS21045 and JT25_RS09020 and JT25_RS03040) or (JT25_RS22315 and JT25_RS03035 and JT25_RS09040)

7. Cyanate C-N-lyase (rxn02529_c0), EC 4.2.1.104
   H+ + H2CO3 + Cyanate <=> CO2 + Carbamate  (cytosol)
   Genes: JT25_RS16560

8. carbamate hydro-lyase (rxn05064_c0), EC 3.5.1.110, 4.2.1.104
   2 H+ + Carbamate <=> CO2 + NH3  (cytosol)
   Genes: JT25_RS16560

Genes: JT25_RS19425, JT25_RS19420, JT25_RS09030, JT25_RS22320, JT25_RS09045, JT25_RS03025, JT25_RS21045, JT25_RS09020, JT25_RS09040, JT25_RS22315, JT25_RS21040, JT25_RS03035, JT25_RS03040, JT25_RS16560, JT25_RS02785, JT25_RS11840, JT25_RS16345, JT25_RS14395, JT25_RS15620, JT25_RS21070, JT25_RS06255, JT25_RS06260, JT25_RS06250, JT25_RS14080